AGORA 1.03 Micrococcus luteus NCTC 2665: Nucleotide interconversion
Organism: Micrococcus luteus NCTC 2665
54 reactions and 33 genes.

- ATP + Deoxycytidine ⇌ ADP + dCMP + H+ in the cytosol. deoxycytidine kinase, no gene assigned.
- ATP + dCMP ⇌ ADP + dCDP in the cytosol. Cytidylate Kinase (dCMP) (EC 2.7.4.13, 2.7.4.14, 2.7.4.25), encoded by g.1629.peg.246.
- AMP + dCTP ⇌ ADP + dCDP in the cytosol. adenylate kinase (dCTP), encoded by 465515.4.peg.1635.
- ATP + dCDP ⇌ ADP + dCTP in the cytosol. Nucleoside-Diphosphate Kinase (ATP:dCDP) (EC 2.7.4.6), encoded by g.1629.peg.2236.
- AMP + ATP ⇌ 2 ADP in the cytosol. Adenylate Kinase (EC 2.7.4.3), encoded by 465515.4.peg.1635.
- AMP + triphosphate(5-) ⇌ ADP + Diphosphate in the cytosol. adenylate kinase (Inorganic triphosphate) (EC 2.7.4.3), encoded by g.1629.peg.765.
- AMP + GTP ⇌ ADP + GDP in the cytosol. Adentylate Kinase (GTP) (EC 2.7.4.10, 2.7.4.4), encoded by 465515.4.peg.1635.
- ATP → 3,5-cyclic AMP(1-) + Diphosphate in the cytosol. Adenylate Cyclase (EC 4.6.1.1), encoded by (g.1629.peg.1272 or g.1629.peg.1699) or (g.1629.peg.1699 or g.1629.peg.1272).
- Adenosine + ATP → ADP + AMP + H+ in the cytosol. Adenosine Kinase (EC 2.7.1.20, 2.7.1.74), encoded by g.1629.peg.21 or g.1629.peg.821.
- ADPribose + H2O → AMP + 2 H+ + alpha-D-Ribose 5-phosphate in the cytosol. ADPribose Diphosphatase (EC 3.6.1.13), encoded by g.1629.peg.1329 or g.1629.peg.675.
- L-aspartate(1-) + GTP + IMP → N6-(1,2-Dicarboxyethyl)-AMP + GDP + 2 H+ + phosphate in the cytosol. Adenylosuccinate Synthase (EC 6.3.4.4), encoded by 465515.4.peg.197.
- H2O + adenosine 3,5-bismonophosphate(4-) → AMP + phosphate in the cytosol. 3, 5-Bisphosphate Nucleotidase (EC 3.1.3.7, 3.1.3.97), encoded by unknown gene.
- ATP + CMP ⇌ ADP + CDP in the cytosol. Cytidylate Kinase (CMP) (EC 2.7.4.14, 2.7.4.25), encoded by g.1629.peg.246.
- AMP + CTP ⇌ ADP + CDP in the cytosol. adenylate kinase (CTP), encoded by 465515.4.peg.1635.
- ATP + CDP ⇌ ADP + CTP in the cytosol. Nucleoside-Diphosphate Kinase (ATP:CDP) (EC 2.7.4.6), encoded by g.1629.peg.2236.
- CDP + Reduced thioredoxin → dCDP + H2O + Oxidized thioredoxin in the cytosol. Ribonucleoside-Diphosphate Reductase (CDP) (EC 1.17.4.1), encoded by g.1629.peg.2198 and g.1629.peg.2060 and g.1629.peg.805.
- 2-deoxyadenosine + H2O + H+ → Deoxyinosine + Ammonium in the cytosol. Deoxyadenosine Deaminase (EC 3.5.4.4), encoded by g.1629.peg.1610.
- ATP + dGMP ⇌ ADP + dGDP in the cytosol. Deoxyguanylate Kinase (dGMP:ATP) (EC 2.7.4.12, 2.7.4.13, 2.7.4.8), encoded by g.1629.peg.86 or g.1629.peg.86.
- AMP + dGTP ⇌ ADP + dGDP in the cytosol. adenylate kinase (dGTP), encoded by 465515.4.peg.1635.
- ATP + dGDP ⇌ ADP + dGTP in the cytosol. Nucleoside-Diphosphate Kinase (ATP:dGDP) (EC 2.7.4.6), encoded by g.1629.peg.2236.
- ATP + Deoxyuridine → ADP + dUMP + H+ in the cytosol. Deoxyuridine Kinase (ATP:Deoxyuridine) (EC 2.7.1.145, 2.7.1.21), encoded by g.1629.peg.81.
- dUMP + 5,10-Methylenetetrahydrofolate → 7,8-Dihydrofolate + dTMP in the cytosol. Thymidylate Synthase (EC 2.1.1.45), encoded by g.1629.peg.290.
- ATP + dTMP → ADP + dTDP in the cytosol. DTMP Kinase (EC 2.7.4.12, 2.7.4.13, 2.7.4.9), encoded by g.1629.peg.1650.
- AMP + dTTP ⇌ ADP + dTDP in the cytosol. adenylate kinase (dTTP), encoded by 465515.4.peg.1635.
- ATP + dTDP ⇌ ADP + dTTP in the cytosol. Nucleoside-Diphosphate Kinase (ATP:dTDP) (EC 2.7.4.6), encoded by g.1629.peg.2236.
- ATP + dUMP ⇌ ADP + dUDP in the cytosol. ATP:dUMP Phosphotransferase, encoded by g.1629.peg.86.
- AMP + dUTP ⇌ ADP + dUDP in the cytosol. adenylate kinase (dUTP), encoded by 465515.4.peg.1635.
- ATP + dUDP ⇌ ADP + dUTP in the cytosol. Nucleoside-Diphosphate Kinase (ATP:dUDP) (EC 2.7.4.6), encoded by g.1629.peg.2236.
- Deoxyuridine + phosphate ⇌ 2-Deoxy-D-ribose 1-phosphate + uracil in the cytosol. Deoxyuridine Phosphorylase (EC 2.4.2.1, 2.4.2.2, 2.4.2.3), encoded by g.1629.peg.1996 or g.1629.peg.1678.
- Guanosine + H2O → Guanine + D-ribose in the cytosol. Guanosine ribohydrolase (EC 3.2.2.1, 3.2.2.8), encoded by g.1629.peg.1649.
- H2O + IMP + NAD+ → H+ + NADH + Xanthosine 5-phosphate in the cytosol. IMP Dehydrogenase (EC 1.1.1.205), encoded by 465515.4.peg.1586 or 465515.4.peg.1587 or 465515.4.peg.737.
- ATP + L-glutamine + H2O + Xanthosine 5-phosphate → AMP + L-glutamate(1-) + GMP + 2 H+ + Diphosphate in the cytosol. GMP Synthase (EC 6.3.5.2), encoded by 465515.4.peg.1583.
- ATP + GMP ⇌ ADP + GDP in the cytosol. Guanylate Kinase (GMP:ATP) (EC 2.7.4.8), encoded by g.1629.peg.86 or g.1629.peg.86.
- dATP + GMP ⇌ dADP + GDP in the cytosol. guanylate kinase (GMPdATP) (EC 2.7.4.8), encoded by g.1629.peg.86.
- AMP + dATP ⇌ ADP + dADP in the cytosol. adenylate kinase (dATP), encoded by 465515.4.peg.1635.
- ATP + dADP ⇌ ADP + dATP in the cytosol. Nucleoside-Diphosphate Kinase (ATP:dADP) (EC 2.7.4.6), encoded by g.1629.peg.2236.
- ATP + dAMP(2-) ⇌ ADP + dADP in the cytosol. ATP:AMP Phosphotransferase Ec:2.7.4.11, encoded by g.1629.peg.765.
- H2O + Inosine → Hypoxanthine + D-ribose in the cytosol. Inosine hydrolase (EC 3.2.2.1, 3.2.2.2, 3.2.2.8), encoded by g.1629.peg.1649.
- ATP + GDP ⇌ ADP + GTP in the cytosol. Nucleoside-Diphosphate Kinase (ATP:GDP) (EC 2.7.4.6), encoded by g.1629.peg.2236.
- ATP + UDP ⇌ ADP + UTP in the cytosol. Nucleoside-Diphosphate Kinase (ATP:UDP) (EC 2.7.4.6), encoded by 465515.4.peg.961.
- ATP + Ammonium + UTP → ADP + CTP + 2 H+ + phosphate in the cytosol. CTP Synthase (NH3) (EC 6.3.4.2), encoded by g.1629.peg.330 or g.1629.peg.875.
- AMP + UTP ⇌ ADP + UDP in the cytosol. Uridine triphosphate:AMP phosphotransferase, encoded by 465515.4.peg.1635.
- Adenosine + phosphate ⇌ Adenine + alpha-D-Ribose 1-phosphate in the cytosol. Purine-Nucleoside Phosphorylase (Adenosine) (EC 2.4.2.1), encoded by g.1629.peg.1996.
- phosphate + xanthosine ⇌ alpha-D-Ribose 1-phosphate + Xanthine in the cytosol. Purine-Nucleoside Phosphorylase (Xanthosine) (EC 2.4.2.-, 2.4.2.1), encoded by g.1629.peg.1996.
- ADP + Reduced thioredoxin → dADP + H2O + Oxidized thioredoxin in the cytosol. Ribonucleoside-Diphosphate Reductase (ADP) (EC 1.17.4.1), encoded by g.1629.peg.2198 and g.1629.peg.2060 and g.1629.peg.805.
- GDP + Reduced thioredoxin → dGDP + H2O + Oxidized thioredoxin in the cytosol. Ribonucleoside-Diphosphate Reductase (GDP) (EC 1.17.4.1), encoded by g.1629.peg.805 and g.1629.peg.2060 and g.1629.peg.2198.
- Reduced thioredoxin + UDP → dUDP + H2O + Oxidized thioredoxin in the cytosol. Ribonucleoside-Diphosphate Reductase (UDP) (EC 1.17.4.1), encoded by g.1629.peg.2060 and g.1629.peg.2198 and g.1629.peg.805.
- ATP + H+ + sulfate → 5-adenylyl sulfate(2-) + Diphosphate in the cytosol. Sulfate Adenylyltransferase (EC 2.7.7.4), encoded by g.1629.peg.2081 or g.1629.peg.2050.
- ATP + Thymidine → ADP + dTMP + H+ in the cytosol. Thymidine Kinase (ATP:Thymidine) (EC 2.7.1.145, 2.7.1.21), encoded by g.1629.peg.81.
- ATP + UMP ⇌ ADP + UDP in the cytosol. UMP Kinase (EC 2.7.4.14, 2.7.4.22, 2.7.4.4), encoded by 465515.4.peg.640.
- Guanosine + H2O + H+ ⇌ Ammonium + xanthosine in the cytosol. Guanosine Aminohydrolase (EC 3.5.4.15), encoded by g.1629.peg.214.
- H2O + xanthosine → D-ribose + Xanthine in the cytosol. Xanthosine hydrolase (EC 3.2.2.1), encoded by g.1629.peg.1649.
- Cytidine + ITP(3-) → CMP + H+ + IDP(3-) in the cytosol. ITPcytidine 5-phosphotransferase, encoded by g.1629.peg.246.
- ATP + IDP(3-) ⇌ ADP + ITP(3-) in the cytosol. Nucleoside-Diphosphate Kinase (ATP:IDP) (EC 2.7.4.6), encoded by g.1629.peg.2236.